Transport, nuclear in Homo sapiens
Subsystem of iPSC_DA (opencobra/cobratoolbox), a genome-scale metabolic model of Homo sapiens. It holds 15 reactions and 54 genes.

1. dCTP Diffusion in Nucleus (DCTPtn)
   Deoxycytidine-5?-Triphosphate [cytosol] <-> Deoxycytidine-5?-Triphosphate [nucleus]

2. Transport of dTDP, Nuclear (DTDPtn)
   Deoxythymidine-5?-Diphosphate [cytosol] <-> Deoxythymidine-5?-Diphosphate [nucleus]

3. Transport of dTTP, Nuclear (DTTPtn)
   Deoxythymidine-5?-Triphosphate [cytosol] <-> Deoxythymidine-5?-Triphosphate [nucleus]

4. Transport of Deoxyuridine, Nuclear (DURItn)
   Deoxyuridine [cytosol] <-> Deoxyuridine [nucleus]

5. H2O Transport, Nuclear (H2Otn)
   H2O [nucleus] <-> H2O [cytosol]

6. Inositol 1, 3, 4, 5, 6-Pentakisphosphate Nuclear Transport (Diffusion) (MI13456Ptn)
   Myo-Inositol 1,3,4,5,6-Pentakisphosphate [cytosol] <-> Myo-Inositol 1,3,4,5,6-Pentakisphosphate [nucleus]

7. Transport of Ammonium ion, Nuclear (NH4tn)
   Ammonium [cytosol] <-> Ammonium [nucleus]

8. Phosphatidylinositol Nuclear Transport (Diffusion) (PAIL_HStn)
   1-Phosphatidyl-1D-Myo-Inositol [cytosol] <-> 1-Phosphatidyl-1D-Myo-Inositol [nucleus]

9. Phosphatidylinositol 4-Phosphate Nuclear Transport (Diffusion) (PAIL4P_HStn)
   1-Phosphatidyl-1D-Myo-Inositol 4-Phosphate [cytosol] <-> 1-Phosphatidyl-1D-Myo-Inositol 4-Phosphate [nucleus]

10. Diphosphatidylinositol Tetrakisphosphate Nuclear Transport (Diffusion) (PPMI1346Ptn)
   Diphosphoinositol Tetrakisphosphate [cytosol] <-> Diphosphoinositol Tetrakisphosphate [nucleus]

11. HMR 1095 (HMR_1095)
   H+ [cytosol] <-> H+ [nucleus]

12. Prostaglandin-Endoperoxide Synthase (HMR_2585)
   Oxygen + H+ + NADPH + Timnodonic Acid C20:5, N-3 -> H2O + NADP+ + 18R-Hydroxy-5Z,8Z,11Z,14Z,16E-Eicosapentaenoic Acid  (cytosol)
   Genes: PTGS2 or PTGS1

13. HMR 8476 (HMR_8476)
   Deoxycytidine [cytosol] <-> Deoxycytidine [nucleus]
   Genes: SLC29A1 or SLC29A2

14. HMR_0025
   Activation-PPARA [nucleus] -> Activation-PPARA [cytosol]
   Genes: ME1 or TRIB3 or SULT2A1 or HMGCS1 or G0S2 or SLC27A1 or GLIPR1 or RGL1 or TNFRSF21 or TIAM2 or PLIN2 or NPAS2 or TXNRD1

15. HMR_0030
   Activation-PPARA [cytosol] -> Activation-PPARA [nucleus]
   Genes: PDK4 or ABCB4 or FAS or SREBF1 or SCD or PLTP or SULT2A1 or CBX1 or CPT1A or APOA5 or EHHADH or ACADM or APOA1 or SLC27A1 or ACACA or HMGCS2 or FADS2 or CD36 or MTTP or PLIN2 or FADS1 or ACSL1 or UGT2B4 or CPT2 or APOA2 or ACOX1 or FABP1 or ABCA1 or PLIN1 or PEX11A or SLC27A4 or GPD1 or ANGPTL4 or FASN or LPL or CIDEA or PNPLA2 or DGAT1 or PDIA2 or CYP4A11